Pathway: Biosynthesis of secondary metabolites - Pseudactinotalea sp. HY158 (part 1 of 2)
KEGG pathway psei01110
Organism: Pseudactinotalea sp. HY158 (Prokaryotes > Bacteria > Actinomycetota > Pseudactinotalea)
Genes are placed on KEGG's reference pathway by orthology. The organism may not use every step.
Class: Pathway map

Valine/isoleucine biosynthesis, pyruvate => valine / 2-oxobutanoate => isoleucine (module M00019, complete in this genome):
1) Pyruvate <=> (S)-2-Acetolactate. (S)-2-Acetolactate + CO2 <=> 2 Pyruvate (R00226, EC 2.2.1.6). Catalysed by acetolactate synthase I/II/III large subunit: GCE65_05135, GCE65_08860; acetolactate synthase I/III small subunit: ilvN (GCE65_05140).
2) (S)-2-Acetolactate <=> 3-Hydroxy-3-methyl-2-oxobutanoic acid (R05071, EC 1.1.1.86). Catalysed by ketol-acid reductoisomerase: ilvC (GCE65_05145).
3) 3-Hydroxy-3-methyl-2-oxobutanoic acid <=> (R)-2,3-Dihydroxy-3-methylbutanoate. (R)-2,3-Dihydroxy-3-methylbutanoate + NADP+ <=> 3-Hydroxy-3-methyl-2-oxobutanoic acid + NADPH + H+ (R04440, EC 1.1.1.86). Catalysed by ketol-acid reductoisomerase: ilvC.
* Alternative to steps 2-3: (S)-2-Acetolactate => (R)-2,3-Dihydroxy-3-methylbutanoate. (R)-2,3-Dihydroxy-3-methylbutanoate + NADP+ <=> (S)-2-Acetolactate + NADPH + H+ (R04439, EC 1.1.1.86). Catalysed by ketol-acid reductoisomerase: ilvC.
4) (R)-2,3-Dihydroxy-3-methylbutanoate <=> 3-Methyl-2-oxobutanoic acid. (R)-2,3-Dihydroxy-3-methylbutanoate <=> 3-Methyl-2-oxobutanoic acid + H2O (R04441, EC 4.2.1.9). Catalysed by dihydroxy-acid dehydratase: ilvD (GCE65_05125).
5) 3-Methyl-2-oxobutanoic acid <=> L-Valine. L-Valine + 2-Oxoglutarate <=> 3-Methyl-2-oxobutanoic acid + L-Glutamate (R01214, EC 2.6.1.42). Catalysed by branched-chain amino acid aminotransferase: GCE65_05155, GCE65_07185.
6) New starting compound: 2-Oxobutanoate <=> (S)-2-Aceto-2-hydroxybutanoate. Pyruvate + 2-Oxobutanoate <=> (S)-2-Aceto-2-hydroxybutanoate + CO2 (R08648, EC 2.2.1.6). Catalysed by acetolactate synthase I/II/III large subunit: GCE65_05135, GCE65_08860; acetolactate synthase I/III small subunit: ilvN.
7) (S)-2-Aceto-2-hydroxybutanoate <=> (R)-3-Hydroxy-3-methyl-2-oxopentanoate (R05069, EC 1.1.1.86). Catalysed by ketol-acid reductoisomerase: ilvC.
8) (R)-3-Hydroxy-3-methyl-2-oxopentanoate <=> (R)-2,3-Dihydroxy-3-methylpentanoate. (R)-2,3-Dihydroxy-3-methylpentanoate + NADP+ <=> (R)-3-Hydroxy-3-methyl-2-oxopentanoate + NADPH + H+ (R05068, EC 1.1.1.86). Catalysed by ketol-acid reductoisomerase: ilvC.
9) (R)-2,3-Dihydroxy-3-methylpentanoate <=> (S)-3-Methyl-2-oxopentanoic acid. (R)-2,3-Dihydroxy-3-methylpentanoate <=> (S)-3-Methyl-2-oxopentanoic acid + H2O (R05070, EC 4.2.1.9). Catalysed by dihydroxy-acid dehydratase: ilvD.
10) (S)-3-Methyl-2-oxopentanoic acid <=> L-Isoleucine. L-Isoleucine + 2-Oxoglutarate <=> (S)-3-Methyl-2-oxopentanoic acid + L-Glutamate (R02199, EC 2.6.1.42). Catalysed by branched-chain amino acid aminotransferase: GCE65_05155, GCE65_07185.

Histidine biosynthesis, PRPP => histidine (module M00026, complete in this genome):
1) 5-Phospho-alpha-D-ribose 1-diphosphate <=> 1-(5-Phospho-D-ribosyl)-ATP. 1-(5-Phospho-D-ribosyl)-ATP + Diphosphate <=> ATP + 5-Phospho-alpha-D-ribose 1-diphosphate (R01071, EC 2.4.2.17). Catalysed by ATP phosphoribosyltransferase: GCE65_07570.
2) 1-(5-Phospho-D-ribosyl)-ATP <=> Phosphoribosyl-AMP. 1-(5-Phospho-D-ribosyl)-ATP + H2O <=> Phosphoribosyl-AMP + Diphosphate (R04035, EC 3.6.1.31). Catalysed by phosphoribosyl-ATP pyrophosphohydrolase: GCE65_07565.
3) Phosphoribosyl-AMP <=> 5-(5-Phospho-D-ribosylaminoformimino)-1-(5-phosphoribosyl)-imidazole-4-carboxamide. Phosphoribosyl-AMP + H2O <=> 5-(5-Phospho-D-ribosylaminoformimino)-1-(5-phosphoribosyl)-imidazole-4-carboxamide (R04037, EC 3.5.4.19). Catalysed by phosphoribosyl-AMP cyclohydrolase: hisI (GCE65_06385).
4) 5-(5-Phospho-D-ribosylaminoformimino)-1-(5-phosphoribosyl)-imidazole-4-carboxamide <=> N-(5'-Phospho-D-1'-ribulosylformimino)-5-amino-1-(5''-phospho-D-ribosyl)-4-imidazolecarboxamide (R04640, EC 5.3.1.16). Catalysed by phosphoribosyl isomerase A: priA (GCE65_10005).
5) N-(5'-Phospho-D-1'-ribulosylformimino)-5-amino-1-(5''-phospho-D-ribosyl)-4-imidazolecarboxamide <=> D-erythro-1-(Imidazol-4-yl)glycerol 3-phosphate. N-(5'-Phospho-D-1'-ribulosylformimino)-5-amino-1-(5''-phospho-D-ribosyl)-4-imidazolecarboxamide + L-Glutamine <=> D-erythro-1-(Imidazol-4-yl)glycerol 3-phosphate + 1-(5'-Phosphoribosyl)-5-amino-4-imidazolecarboxamide + L-Glutamate (R04558, EC 4.3.2.10). Catalysed by imidazole glycerol-phosphate synthase subunit HisF: hisF (GCE65_06350); imidazole glycerol-phosphate synthase subunit HisH: hisH (GCE65_10010).
6) D-erythro-1-(Imidazol-4-yl)glycerol 3-phosphate <=> 3-(Imidazol-4-yl)-2-oxopropyl phosphate. D-erythro-1-(Imidazol-4-yl)glycerol 3-phosphate <=> 3-(Imidazol-4-yl)-2-oxopropyl phosphate + H2O (R03457, EC 4.2.1.19). Catalysed by imidazoleglycerol-phosphate dehydratase: hisB (GCE65_10020).
7) 3-(Imidazol-4-yl)-2-oxopropyl phosphate <=> L-Histidinol phosphate. L-Histidinol phosphate + 2-Oxoglutarate <=> 3-(Imidazol-4-yl)-2-oxopropyl phosphate + L-Glutamate (R03243, EC 2.6.1.9). Catalysed by histidinol-phosphate aminotransferase: GCE65_10025, GCE65_15570.
8) L-Histidinol phosphate <=> L-Histidinol. L-Histidinol phosphate + H2O <=> L-Histidinol + Orthophosphate (R03013, EC 3.1.3.15). Catalysed by histidinol-phosphatase: hisN (GCE65_04650).
9) L-Histidinol <=> L-Histidinal. L-Histidinol + NAD+ <=> L-Histidinal + NADH + H+ (R03012, EC 1.1.1.23). Catalysed by histidinol dehydrogenase: hisD (GCE65_10065).
10) L-Histidinal <=> L-Histidine. L-Histidinal + H2O + NAD+ <=> L-Histidine + NADH + H+ (R01163, EC 1.1.1.23). Catalysed by histidinol dehydrogenase: hisD.

C5 isoprenoid biosynthesis, mevalonate pathway (module M00095, complete in this genome):
1) Acetyl-CoA <=> Acetoacetyl-CoA. 2 Acetyl-CoA <=> CoA + Acetoacetyl-CoA (R00238, EC 2.3.1.16, 2.3.1.9). Catalysed by acetyl-CoA C-acetyltransferase: GCE65_14820; acetyl-CoA acyltransferase: GCE65_07105.
2) Acetoacetyl-CoA + Acetyl-CoA <=> (S)-3-Hydroxy-3-methylglutaryl-CoA. (S)-3-Hydroxy-3-methylglutaryl-CoA + CoA <=> Acetyl-CoA + H2O + Acetoacetyl-CoA (R01978, EC 2.3.3.10). Catalysed by hydroxymethylglutaryl-CoA synthase: GCE65_00130.
3) (S)-3-Hydroxy-3-methylglutaryl-CoA <=> (R)-Mevalonate. (R)-Mevalonate + CoA + 2 NADP+ <=> (S)-3-Hydroxy-3-methylglutaryl-CoA + 2 NADPH + 2 H+ (R02082, EC 1.1.1.34). Catalysed by hydroxymethylglutaryl-CoA reductase (NADPH): GCE65_00135.
4) (R)-Mevalonate <=> (R)-5-Phosphomevalonate. ATP + (R)-Mevalonate <=> ADP + (R)-5-Phosphomevalonate (R02245, EC 2.7.1.36). Catalysed by mevalonate kinase: mvk (GCE65_00155).
5) (R)-5-Phosphomevalonate <=> (R)-5-Diphosphomevalonate. ATP + (R)-5-Phosphomevalonate <=> ADP + (R)-5-Diphosphomevalonate (R03245, EC 2.7.4.2). Catalysed by phosphomevalonate kinase: GCE65_00145.
6) (R)-5-Diphosphomevalonate <=> Isopentenyl diphosphate. ATP + (R)-5-Diphosphomevalonate <=> ADP + Orthophosphate + Isopentenyl diphosphate + CO2 (R01121, EC 4.1.1.33). Catalysed by diphosphomevalonate decarboxylase: mvaD (GCE65_00150).
7) Isopentenyl diphosphate <=> Dimethylallyl diphosphate (R01123, EC 5.3.3.2). Catalysed by isopentenyl-diphosphate Delta-isomerase: GCE65_00140.

Threonine biosynthesis, aspartate => homoserine => threonine (module M00018, complete in this genome):
1) L-Aspartate <=> 4-Phospho-L-aspartate. ATP + L-Aspartate <=> ADP + 4-Phospho-L-aspartate (R00480, EC 2.7.2.4). Catalysed by aspartate kinase: GCE65_01605.
2) 4-Phospho-L-aspartate <=> L-Aspartate 4-semialdehyde. L-Aspartate 4-semialdehyde + Orthophosphate + NADP+ <=> 4-Phospho-L-aspartate + NADPH + H+ (R02291, EC 1.2.1.11). Catalysed by aspartate-semialdehyde dehydrogenase: GCE65_01610.
3) L-Aspartate 4-semialdehyde <=> L-Homoserine. L-Homoserine + NAD+ <=> L-Aspartate 4-semialdehyde + NADH + H+ (R01773, EC 1.1.1.3). Catalysed by homoserine dehydrogenase: GCE65_04735. Alternatively: L-Homoserine + NADP+ <=> L-Aspartate 4-semialdehyde + NADPH + H+ (R01775, EC 1.1.1.3). Catalysed by homoserine dehydrogenase: GCE65_04735.
4) L-Homoserine <=> O-Phospho-L-homoserine. ATP + L-Homoserine <=> ADP + O-Phospho-L-homoserine (R01771, EC 2.7.1.39). Catalysed by homoserine kinase: GCE65_04745.
5) O-Phospho-L-homoserine <=> L-Threonine. O-Phospho-L-homoserine + H2O <=> L-Threonine + Orthophosphate (R01466, EC 4.2.3.1). Catalysed by threonine synthase: GCE65_04740.

Ornithine-ammonia cycle (module M00978, complete in this genome):
1) Ammonia <=> L-Glutamine. ATP + L-Glutamate + Ammonia <=> ADP + Orthophosphate + L-Glutamine (R00253, EC 6.3.1.2). Catalysed by glutamine synthetase: glnA (GCE65_08140), GCE65_08200.
2) L-Glutamine <=> Carbamoyl phosphate. 2 ATP + L-Glutamine + HCO3- + H2O <=> 2 ADP + Orthophosphate + L-Glutamate + Carbamoyl phosphate (R00575, EC 6.3.5.5). Catalysed by carbamoyl-phosphate synthase large subunit: carB (GCE65_07480); carbamoyl-phosphate synthase small subunit: carA (GCE65_07475).
3) Carbamoyl phosphate <=> L-Citrulline. Carbamoyl phosphate + L-Ornithine <=> Orthophosphate + L-Citrulline (R01398, EC 2.1.3.3). Catalysed by ornithine carbamoyltransferase: argF (GCE65_05795).
4) L-Citrulline <=> N-(L-Arginino)succinate. ATP + L-Citrulline + L-Aspartate <=> AMP + Diphosphate + N-(L-Arginino)succinate (R01954, EC 6.3.4.5). Catalysed by argininosuccinate synthase: GCE65_05805.
5) N-(L-Arginino)succinate <=> L-Arginine. N-(L-Arginino)succinate <=> Fumarate + L-Arginine (R01086, EC 4.3.2.1). Catalysed by argininosuccinate lyase: argH (GCE65_05810).
6) L-Arginine <=> CO2 + Ammonia. L-Arginine + 2 H2O <=> L-Ornithine + CO2 + 2 Ammonia (R13308, EC 3.5.3.27). Catalysed by arginine dihydrolase: GCE65_02895.

Leucine biosynthesis, 2-oxoisovalerate => 2-oxoisocaproate (module M00432, complete in this genome):
1) 3-Methyl-2-oxobutanoic acid + Acetyl-CoA <=> alpha-Isopropylmalate. alpha-Isopropylmalate + CoA <=> Acetyl-CoA + 3-Methyl-2-oxobutanoic acid + H2O (R01213, EC 2.3.3.13). Catalysed by 2-isopropylmalate synthase: GCE65_05165, leuA (GCE65_08465).
2) alpha-Isopropylmalate <=> (2R,3S)-3-Isopropylmalate. alpha-Isopropylmalate <=> 2-Isopropylmaleate + H2O (R03968, EC 4.2.1.33). Catalysed by 3-isopropylmalate/(R)-2-methylmalate dehydratase large subunit: leuC (GCE65_05285); 3-isopropylmalate/(R)-2-methylmalate dehydratase small subunit: leuD (GCE65_05290). Then: (2R,3S)-3-Isopropylmalate <=> 2-Isopropylmaleate + H2O (R04001, EC 4.2.1.33). Catalysed by 3-isopropylmalate/(R)-2-methylmalate dehydratase large subunit: leuC; 3-isopropylmalate/(R)-2-methylmalate dehydratase small subunit: leuD.
3) (2R,3S)-3-Isopropylmalate => 4-Methyl-2-oxopentanoate. (2R,3S)-3-Isopropylmalate + NAD+ <=> (2S)-2-Isopropyl-3-oxosuccinate + NADH + H+ (R04426, EC 1.1.1.85). Catalysed by 3-isopropylmalate dehydrogenase: GCE65_05150. Then: 4-Methyl-2-oxopentanoate + CO2 <=> (2S)-2-Isopropyl-3-oxosuccinate (R01652). Non-enzymatic.

dTDP-L-Rha biosynthesis, Glc-1P => dTDP-L-Rha (module M00793, complete in this genome):
1) D-Glucose 1-phosphate <=> dTDP-glucose. dTTP + D-Glucose 1-phosphate <=> Diphosphate + dTDP-glucose (R02328, EC 2.7.7.24). Catalysed by glucose-1-phosphate thymidylyltransferase: rfbA (GCE65_02535).
2) dTDP-glucose <=> dTDP-4-oxo-6-deoxy-D-glucose. dTDP-glucose <=> dTDP-4-oxo-6-deoxy-D-glucose + H2O (R06513, EC 4.2.1.46). Catalysed by dTDP-glucose 4,6-dehydratase: rfbB (GCE65_02540).
3) dTDP-4-oxo-6-deoxy-D-glucose <=> dTDP-4-dehydro-beta-L-rhamnose (R06514, EC 5.1.3.13). Catalysed by dTDP-4-dehydrorhamnose 3,5-epimerase/reductase: GCE65_02545.
4) dTDP-4-dehydro-beta-L-rhamnose <=> dTDP-L-rhamnose. dTDP-L-rhamnose + NADP+ <=> dTDP-4-dehydro-beta-L-rhamnose + NADPH + H+ (R02777, EC 1.1.1.133). Catalysed by dTDP-4-dehydrorhamnose 3,5-epimerase/reductase: GCE65_02545.

C10-C20 isoprenoid biosynthesis, bacteria (module M00364, complete in this genome):
1) Dimethylallyl diphosphate + Isopentenyl diphosphate <=> Geranyl diphosphate. Dimethylallyl diphosphate + Isopentenyl diphosphate <=> Diphosphate + Geranyl diphosphate (R01658, EC 2.5.1.1). Catalysed by geranylgeranyl diphosphate synthase, type I: GCE65_06920, GCE65_11380; geranylgeranyl diphosphate synthase, type II: GCE65_12360.
2) Geranyl diphosphate + Isopentenyl diphosphate <=> trans,trans-Farnesyl diphosphate. Geranyl diphosphate + Isopentenyl diphosphate <=> Diphosphate + trans,trans-Farnesyl diphosphate (R02003, EC 2.5.1.10). Catalysed by geranylgeranyl diphosphate synthase, type I: GCE65_06920, GCE65_11380; geranylgeranyl diphosphate synthase, type II: GCE65_12360.
3) trans,trans-Farnesyl diphosphate + Isopentenyl diphosphate <=> Geranylgeranyl diphosphate. trans,trans-Farnesyl diphosphate + Isopentenyl diphosphate <=> Diphosphate + Geranylgeranyl diphosphate (R02061, EC 2.5.1.29). Catalysed by geranylgeranyl diphosphate synthase, type I: GCE65_06920, GCE65_11380; geranylgeranyl diphosphate synthase, type II: GCE65_12360.

Cysteine biosynthesis, serine => cysteine (module M00021, complete in this genome):
1) L-Serine <=> O-Acetyl-L-serine. L-Serine + Acetyl-CoA <=> O-Acetyl-L-serine + CoA (R00586, EC 2.3.1.30). Catalysed by serine O-acetyltransferase: cysE (GCE65_11695).
2) O-Acetyl-L-serine + Hydrogen sulfide <=> L-Cysteine. O-Acetyl-L-serine + Hydrogen sulfide <=> L-Cysteine + Acetate (R00897, EC 2.5.1.47). Catalysed by cysteine synthase: cysK (GCE65_11690).

Heme biosynthesis, plants and bacteria, glutamate => heme (module M00121, partly present):
1) L-Glutamate <=> L-Glutamyl-tRNA(Glu). tRNA(Glu) + L-Glutamate + ATP <=> L-Glutamyl-tRNA(Glu) + Diphosphate + AMP (R05578, EC 6.1.1.17). Catalysed by glutamyl-tRNA synthetase: GCE65_05255.
2) L-Glutamyl-tRNA(Glu) <=> (S)-4-Amino-5-oxopentanoate. L-Glutamyl-tRNA(Glu) + NADPH + H+ <=> (S)-4-Amino-5-oxopentanoate + tRNA(Glu) + NADP+ (R04109, EC 1.2.1.70). Catalysed by glutamyl-tRNA reductase: GCE65_09500.
3) (S)-4-Amino-5-oxopentanoate <=> 5-Aminolevulinate. 5-Aminolevulinate <=> (S)-4-Amino-5-oxopentanoate (R02272, EC 5.4.3.8). Catalysed by glutamate-1-semialdehyde 2,1-aminomutase: GCE65_09460.
4) 5-Aminolevulinate <=> Porphobilinogen. 2 5-Aminolevulinate <=> Porphobilinogen + 2 H2O (R00036, EC 4.2.1.24). Catalysed by porphobilinogen synthase: hemB (GCE65_09465).
5) Porphobilinogen <=> Hydroxymethylbilane. 4 Porphobilinogen + H2O <=> Hydroxymethylbilane + 4 Ammonia (R00084, EC 2.5.1.61). Catalysed by hydroxymethylbilane synthase: hemC (GCE65_09475).
6) Hydroxymethylbilane <=> Uroporphyrinogen III. Reaction R03165. No gene is listed for this step.
7) Uroporphyrinogen III <=> Coproporphyrinogen III. Uroporphyrinogen III <=> Coproporphyrinogen III + 4 CO2 (R03197, EC 4.1.1.37). Catalysed by uroporphyrinogen decarboxylase: hemE (GCE65_09495).
8) Coproporphyrinogen III <=> Protoporphyrinogen IX. Reaction R03220 or R06895. No gene is listed for this step.
9) Protoporphyrinogen IX <=> Protoporphyrin. Protoporphyrinogen IX + 3 Oxygen <=> Protoporphyrin + 3 Hydrogen peroxide (R03222, EC 1.3.3.4). Catalysed by protoporphyrinogen/coproporphyrinogen III oxidase: GCE65_09490. Alternatively: Protoporphyrinogen IX + 3 Quinone <=> Protoporphyrin + 3 Hydroquinone (R09489, EC 1.3.5.3). Catalysed by menaquinone-dependent protoporphyrinogen oxidase: GCE65_05760.
10) Protoporphyrin <=> Heme. Protoporphyrin + Fe2+ <=> Heme + 2 H+ (R00310, EC 4.98.1.1). Catalysed by protoporphyrin/coproporphyrin ferrochelatase: GCE65_09480.

Lysine biosynthesis, DAP aminotransferase pathway, aspartate => lysine (module M00527, partly present):
1) L-Aspartate <=> 4-Phospho-L-aspartate. Reaction R00480 (GCE65_01605), as in step 1 of module M00018.
2) 4-Phospho-L-aspartate <=> L-Aspartate 4-semialdehyde. Reaction R02291 (GCE65_01610), as in step 2 of module M00018.
3) L-Aspartate 4-semialdehyde <=> (2S,4S)-4-Hydroxy-2,3,4,5-tetrahydrodipicolinate. L-Aspartate 4-semialdehyde + Pyruvate <=> (2S,4S)-4-Hydroxy-2,3,4,5-tetrahydrodipicolinate + H2O (R10147, EC 4.3.3.7). Catalysed by 4-hydroxy-tetrahydrodipicolinate synthase: GCE65_01765, GCE65_03335, dapA (GCE65_10395).
4) (2S,4S)-4-Hydroxy-2,3,4,5-tetrahydrodipicolinate <=> 2,3,4,5-Tetrahydrodipicolinate. 2,3,4,5-Tetrahydrodipicolinate + NAD+ + H2O <=> (2S,4S)-4-Hydroxy-2,3,4,5-tetrahydrodipicolinate + NADH + H+ (R04198, EC 1.17.1.8). Catalysed by 4-hydroxy-tetrahydrodipicolinate reductase: GCE65_10425. Alternatively: 2,3,4,5-Tetrahydrodipicolinate + NADP+ + H2O <=> (2S,4S)-4-Hydroxy-2,3,4,5-tetrahydrodipicolinate + NADPH + H+ (R04199, EC 1.17.1.8). Catalysed by 4-hydroxy-tetrahydrodipicolinate reductase: GCE65_10425.
5) 2,3,4,5-Tetrahydrodipicolinate <=> LL-2,6-Diaminoheptanedioate. Reaction R07613. No gene is listed for this step.
6) LL-2,6-Diaminoheptanedioate <=> meso-2,6-Diaminoheptanedioate (R02735, EC 5.1.1.7). Catalysed by diaminopimelate epimerase: GCE65_10295.
7) meso-2,6-Diaminoheptanedioate <=> L-Lysine. meso-2,6-Diaminoheptanedioate <=> L-Lysine + CO2 (R00451, EC 4.1.1.20). Catalysed by diaminopimelate decarboxylase: lysA (GCE65_04730).

Shikimate pathway, phosphoenolpyruvate + erythrose-4P => chorismate (module M00022, partly present):
1) Phosphoenolpyruvate + D-Erythrose 4-phosphate <=> 2-Dehydro-3-deoxy-D-arabino-heptonate 7-phosphate. Phosphoenolpyruvate + D-Erythrose 4-phosphate + H2O <=> 2-Dehydro-3-deoxy-D-arabino-heptonate 7-phosphate + Orthophosphate (R01826, EC 2.5.1.54). Catalysed by 3-deoxy-7-phosphoheptulonate synthase: GCE65_06895.
2) 2-Dehydro-3-deoxy-D-arabino-heptonate 7-phosphate <=> 3-Dehydroquinate. 2-Dehydro-3-deoxy-D-arabino-heptonate 7-phosphate <=> 3-Dehydroquinate + Orthophosphate (R03083, EC 4.2.3.4). Catalysed by 3-dehydroquinate synthase: GCE65_07420.
3) 3-Dehydroquinate <=> 3-Dehydroshikimate. 3-Dehydroquinate <=> 3-Dehydroshikimate + H2O (R03084, EC 4.2.1.10). Catalysed by 3-dehydroquinate dehydratase II: GCE65_07425.
4) 3-Dehydroshikimate <=> Shikimate. Reaction R02413. No gene is listed for this step.
5) Shikimate <=> Shikimate 3-phosphate. ATP + Shikimate <=> ADP + Shikimate 3-phosphate (R02412, EC 2.7.1.71). Catalysed by shikimate kinase: GCE65_07415.
6) Shikimate 3-phosphate <=> 5-O-(1-Carboxyvinyl)-3-phosphoshikimate. Phosphoenolpyruvate + Shikimate 3-phosphate <=> Orthophosphate + 5-O-(1-Carboxyvinyl)-3-phosphoshikimate (R03460, EC 2.5.1.19). Catalysed by 3-phosphoshikimate 1-carboxyvinyltransferase: aroA (GCE65_04660).
7) 5-O-(1-Carboxyvinyl)-3-phosphoshikimate <=> Chorismate. 5-O-(1-Carboxyvinyl)-3-phosphoshikimate <=> Chorismate + Orthophosphate (R01714, EC 4.2.3.5). Catalysed by chorismate synthase: aroC (GCE65_07410).

Tryptophan biosynthesis, chorismate => tryptophan (module M00023, partly present):
1) Chorismate <=> Anthranilate. Chorismate + Ammonia <=> Anthranilate + Pyruvate + H2O (R00985, EC 4.1.3.27). Catalysed by anthranilate synthase component I: GCE65_06390. Alternatively: Chorismate + L-Glutamine <=> Anthranilate + Pyruvate + L-Glutamate (R00986, EC 4.1.3.27). Catalysed by anthranilate synthase component I: GCE65_06390.
2) Anthranilate <=> N-(5-Phospho-D-ribosyl)anthranilate. N-(5-Phospho-D-ribosyl)anthranilate + Diphosphate <=> Anthranilate + 5-Phospho-alpha-D-ribose 1-diphosphate (R01073, EC 2.4.2.18). Catalysed by anthranilate phosphoribosyltransferase: trpD (GCE65_06855).
3) N-(5-Phospho-D-ribosyl)anthranilate <=> 1-(2-Carboxyphenylamino)-1-deoxy-D-ribulose 5-phosphate (R03509, EC 5.3.1.24). Catalysed by phosphoribosylanthranilate isomerase: GCE65_12140; phosphoribosyl isomerase A: priA.
4) 1-(2-Carboxyphenylamino)-1-deoxy-D-ribulose 5-phosphate <=> Indoleglycerol phosphate. 1-(2-Carboxyphenylamino)-1-deoxy-D-ribulose 5-phosphate <=> Indoleglycerol phosphate + CO2 + H2O (R03508, EC 4.1.1.48). Catalysed by indole-3-glycerol phosphate synthase: trpC (GCE65_06415).
5) Indoleglycerol phosphate <=> L-Tryptophan. L-Serine + Indoleglycerol phosphate <=> L-Tryptophan + D-Glyceraldehyde 3-phosphate + H2O (R02722, EC 4.2.1.20). Catalysed by tryptophan synthase alpha chain: GCE65_06425; tryptophan synthase beta chain: trpB (GCE65_00220), trpB (GCE65_06420).

Menaquinone biosynthesis, chorismate (+ polyprenyl-PP) => menaquinol (module M00116, partly present):
1) Chorismate <=> Isochorismate (R01717, EC 5.4.4.2). Catalysed by menaquinone-specific isochorismate synthase: GCE65_14035.
2) Isochorismate <=> 2-Succinyl-5-enolpyruvyl-6-hydroxy-3-cyclohexene-1-carboxylate. Isochorismate + 2-Oxoglutarate <=> 2-Succinyl-5-enolpyruvyl-6-hydroxy-3-cyclohexene-1-carboxylate + CO2 (R08165, EC 2.2.1.9). Catalysed by 2-succinyl-5-enolpyruvyl-6-hydroxy-3-cyclohexene-1-carboxylate synthase: menD (GCE65_14050).
3) 2-Succinyl-5-enolpyruvyl-6-hydroxy-3-cyclohexene-1-carboxylate <=> (1R,6R)-6-Hydroxy-2-succinylcyclohexa-2,4-diene-1-carboxylate. Reaction R08166. No gene is listed for this step.
4) (1R,6R)-6-Hydroxy-2-succinylcyclohexa-2,4-diene-1-carboxylate <=> 2-Succinylbenzoate. Reaction R04031. No gene is listed for this step.
5) 2-Succinylbenzoate <=> 2-Succinylbenzoyl-CoA. ATP + 2-Succinylbenzoate + CoA <=> AMP + Diphosphate + 2-Succinylbenzoyl-CoA (R04030, EC 6.2.1.26). Catalysed by o-succinylbenzoate---CoA ligase: GCE65_14075.
6) 2-Succinylbenzoyl-CoA <=> 1,4-Dihydroxy-2-naphthoyl-CoA. 2-Succinylbenzoyl-CoA <=> 1,4-Dihydroxy-2-naphthoyl-CoA + H2O (R07263, EC 4.1.3.36). Catalysed by naphthoate synthase: GCE65_14060.
7) 1,4-Dihydroxy-2-naphthoyl-CoA <=> 1,4-Dihydroxy-2-naphthoate. Reaction R07262. No gene is listed for this step.
8) 1,4-Dihydroxy-2-naphthoate + all-trans-Polyprenyl diphosphate <=> Demethylmenaquinol. all-trans-Polyprenyl diphosphate + 1,4-Dihydroxy-2-naphthoate <=> Demethylmenaquinol + Diphosphate + CO2 (R10757, EC 2.5.1.74). Catalysed by 1,4-dihydroxy-2-naphthoate polyprenyltransferase: GCE65_14080.
9) Demethylmenaquinol <=> Menaquinol. Demethylmenaquinol + S-Adenosyl-L-methionine <=> Menaquinol + S-Adenosyl-L-homocysteine (R09736, EC 2.1.1.163). Catalysed by demethylmenaquinone methyltransferase / 2-methoxy-6-polyprenyl-1,4-benzoquinol methylase: GCE65_14025.

Glyoxylate cycle (module M00012, partly present):
1) Acetyl-CoA + Oxaloacetate <=> Citrate. Citrate + CoA <=> Acetyl-CoA + H2O + Oxaloacetate (R00351, EC 2.3.3.1, 2.3.3.5). Catalysed by citrate synthase: GCE65_04120; 2-methylcitrate synthase: GCE65_01640.
2) Citrate <=> cis-Aconitate. Citrate <=> cis-Aconitate + H2O (R01325, EC 4.2.1.3). Catalysed by aconitate hydratase A / 2-methylisocitrate dehydratase: acnA (GCE65_07070), GCE65_08765.
3) cis-Aconitate <=> Isocitrate. Isocitrate <=> cis-Aconitate + H2O (R01900, EC 4.2.1.3). Catalysed by aconitate hydratase A / 2-methylisocitrate dehydratase: acnA, GCE65_08765.
4) Isocitrate <=> Glyoxylate. Reaction R00479. No gene is listed for this step.
5) Acetyl-CoA + Glyoxylate <=> (S)-Malate. (S)-Malate + CoA <=> Acetyl-CoA + H2O + Glyoxylate (R00472, EC 2.3.3.9). Catalysed by malate synthase: aceB (GCE65_05005).
6) (S)-Malate <=> Oxaloacetate. (S)-Malate + NAD+ <=> Oxaloacetate + NADH + H+ (R00342, EC 1.1.1.37). Catalysed by malate dehydrogenase: GCE65_13180.

Pantothenate biosynthesis, valine/L-aspartate => pantothenate (module M00119, partly present):
1) L-Valine <=> 3-Methyl-2-oxobutanoic acid. Reaction R01214 (GCE65_05155, GCE65_07185), as in step 5 of module M00019.
2) 3-Methyl-2-oxobutanoic acid <=> 2-Dehydropantoate. 5,10-Methylenetetrahydrofolate + 3-Methyl-2-oxobutanoic acid + H2O <=> Tetrahydrofolate + 2-Dehydropantoate (R01226, EC 2.1.2.11). Catalysed by 3-methyl-2-oxobutanoate hydroxymethyltransferase: panB (GCE65_08205).
3) 2-Dehydropantoate <=> (R)-Pantoate. (R)-Pantoate + NADP+ <=> 2-Dehydropantoate + NADPH + H+ (R02472, EC 1.1.1.169). Catalysed by 2-dehydropantoate 2-reductase: GCE65_08020.
4) New starting compound: L-Aspartate <=> beta-Alanine. L-Aspartate <=> beta-Alanine + CO2 (R00489, EC 4.1.1.11). Catalysed by aspartate 1-decarboxylase: GCE65_02000.
5) (R)-Pantoate + beta-Alanine <=> Pantothenate. Reaction R02473. No gene is listed for this step.

C5 isoprenoid biosynthesis, non-mevalonate pathway (module M00096, partly present):
1) D-Glyceraldehyde 3-phosphate + Pyruvate <=> 1-Deoxy-D-xylulose 5-phosphate. Reaction R05636. No gene is listed for this step.
2) 1-Deoxy-D-xylulose 5-phosphate <=> 2-C-Methyl-D-erythritol 4-phosphate. 2-C-Methyl-D-erythritol 4-phosphate + NADP+ <=> 1-Deoxy-D-xylulose 5-phosphate + NADPH + H+ (R05688, EC 1.1.1.267). Catalysed by 1-deoxy-D-xylulose-5-phosphate reductoisomerase: GCE65_10515.
3) 2-C-Methyl-D-erythritol 4-phosphate <=> 4-(Cytidine 5'-diphospho)-2-C-methyl-D-erythritol. 2-C-Methyl-D-erythritol 4-phosphate + CTP <=> 4-(Cytidine 5'-diphospho)-2-C-methyl-D-erythritol + Diphosphate (R05633, EC 2.7.7.60). Catalysed by 2-C-methyl-D-erythritol 4-phosphate cytidylyltransferase: GCE65_11605.
4) 4-(Cytidine 5'-diphospho)-2-C-methyl-D-erythritol <=> 2-Phospho-4-(cytidine 5'-diphospho)-2-C-methyl-D-erythritol. Reaction R05634. No gene is listed for this step.
5) 2-Phospho-4-(cytidine 5'-diphospho)-2-C-methyl-D-erythritol <=> 2-C-Methyl-D-erythritol 2,4-cyclodiphosphate. 2-Phospho-4-(cytidine 5'-diphospho)-2-C-methyl-D-erythritol <=> 2-C-Methyl-D-erythritol 2,4-cyclodiphosphate + CMP (R05637, EC 4.6.1.12). Catalysed by 2-C-methyl-D-erythritol 2,4-cyclodiphosphate synthase: GCE65_02055.
6) 2-C-Methyl-D-erythritol 2,4-cyclodiphosphate <=> 1-Hydroxy-2-methyl-2-butenyl 4-diphosphate. Reaction R08689 or R10859. No gene is listed for this step.
7) 1-Hydroxy-2-methyl-2-butenyl 4-diphosphate <=> Isopentenyl diphosphate. Reaction R05884. No gene is listed for this step.
8) Isopentenyl diphosphate <=> Dimethylallyl diphosphate. Reaction R01123 (GCE65_00140), as in step 7 of module M00095.

Trehalose biosynthesis, D-glucose-1P => trehalose (module M00565, partly present):
1) D-Glucose 1-phosphate <=> ADP-glucose. ATP + D-Glucose 1-phosphate <=> Diphosphate + ADP-glucose (R00948, EC 2.7.7.27). Catalysed by glucose-1-phosphate adenylyltransferase: glgC (GCE65_06060).
2) ADP-glucose <=> Amylose. Reaction R02421. No gene is listed for this step.
3) Amylose <=> Starch. Reaction R02110. No gene is listed for this step.
4) Starch <=> Maltodextrin. Starch + n H2O <=> (n+1) Maltodextrin (R11261, EC 3.2.1.68). Catalysed by isoamylase: glgX (GCE65_01335), glgX (GCE65_04925).
5) Maltodextrin <=> 1-alpha-D-[(1->4)-alpha-D-Glucosyl](n-1)-alpha-D-glucopyranoside (R01824, EC 5.4.99.15). Catalysed by (1->4)-alpha-D-glucan 1-alpha-D-glucosylmutase: treY (GCE65_01340).
6) 1-alpha-D-[(1->4)-alpha-D-Glucosyl](n-1)-alpha-D-glucopyranoside <=> alpha,alpha-Trehalose. 1-alpha-D-[(1->4)-alpha-D-Glucosyl](n-1)-alpha-D-glucopyranoside + H2O <=> alpha,alpha-Trehalose + Maltodextrin (R11256, EC 3.2.1.141). Catalysed by maltooligosyltrehalose trehalohydrolase: treZ (GCE65_01345).

Phenylalanine biosynthesis, chorismate => phenylpyruvate => phenylalanine (module M00024, partly present):
1) Chorismate <=> Prephenate (R01715, EC 5.4.99.5). Catalysed by chorismate mutase: GCE65_10995.
2) Prephenate <=> Phenylpyruvate. Prephenate <=> Phenylpyruvate + H2O + CO2 (R01373, EC 4.2.1.51). Catalysed by prephenate dehydratase: pheA (GCE65_01130).
3) Phenylpyruvate <=> L-Phenylalanine. L-Phenylalanine + 2-Oxoglutarate <=> Phenylpyruvate + L-Glutamate (R00694, EC 2.6.1.9). Catalysed by histidinol-phosphate aminotransferase: GCE65_10025, GCE65_15570.

Zeaxanthin biosynthesis, lycopene => beta-carotene => zeaxanthin (module M01045, partly present):
1) Lycopene <=> gamma-Carotene (R05341, EC 5.5.1.19). Catalysed by lycopene beta-cyclase: GCE65_12340.
2) gamma-Carotene <=> beta-Carotene (R03824, EC 5.5.1.19). Catalysed by lycopene beta-cyclase: GCE65_12340.
3) beta-Carotene <=> beta-Cryptoxanthin. Reaction R07558. No gene is listed for this step.
4) beta-Cryptoxanthin <=> Zeaxanthin. Reaction R07559. No gene is listed for this step.

Further reactions:
* OPC8-CoA <=> trans-2-Enoyl-OPC8-CoA. OPC8-CoA + FAD <=> trans-2-Enoyl-OPC8-CoA + FADH2 (R07888, EC 1.3.3.6). Catalysed by acyl-CoA oxidase: GCE65_14805.
* 3-Oxo-OPC8-CoA <=> OPC6-CoA. OPC6-CoA + Acetyl-CoA <=> CoA + 3-Oxo-OPC8-CoA (R07891, EC 2.3.1.16). Catalysed by acetyl-CoA acyltransferase: GCE65_07105.
* OPC6-CoA <=> trans-2-Enoyl-OPC6-CoA. OPC6-CoA + FAD <=> trans-2-Enoyl-OPC6-CoA + FADH2 (R07892, EC 1.3.3.6). Catalysed by acyl-CoA oxidase: GCE65_14805.
* 3-Oxo-OPC6-CoA <=> OPC4-CoA. OPC4-CoA + Acetyl-CoA <=> CoA + 3-Oxo-OPC6-CoA (R07895, EC 2.3.1.16). Catalysed by acetyl-CoA acyltransferase: GCE65_07105.
* OPC4-CoA <=> trans-2-Enoyl-OPC4-CoA. OPC4-CoA + FAD <=> trans-2-Enoyl-OPC4-CoA + FADH2 (R07896, EC 1.3.3.6). Catalysed by acyl-CoA oxidase: GCE65_14805.
* 3-Oxo-OPC4-CoA <=> (+)-7-Isojasmonic acid CoA. (+)-7-Isojasmonic acid CoA + Acetyl-CoA <=> CoA + 3-Oxo-OPC4-CoA (R07899, EC 2.3.1.16). Catalysed by acetyl-CoA acyltransferase: GCE65_07105.
* Geranylgeranyl diphosphate <=> Prephytoene diphosphate. 2 Geranylgeranyl diphosphate <=> Diphosphate + Prephytoene diphosphate (R02065, EC 2.5.1.32). Catalysed by 15-cis-phytoene synthase: GCE65_12355.
* Prephytoene diphosphate <=> 15-cis-Phytoene. Prephytoene diphosphate <=> Diphosphate + 15-cis-Phytoene (R04218, EC 2.5.1.32). Catalysed by 15-cis-phytoene synthase: GCE65_12355.
* 2-Phosphoglycolate <=> Glycolate. 2-Phosphoglycolate + H2O <=> Glycolate + Orthophosphate (R01334, EC 3.1.3.18). Catalysed by phosphoglycolate phosphatase: GCE65_04910.
* Glycolate + Oxygen <=> Glyoxylate + Hydrogen peroxide (R00475, EC 1.1.3.15). Catalysed by glycolate dehydrogenase FAD-linked subunit: GCE65_01030.
* Hydrogen peroxide <=> Oxygen. 2 Hydrogen peroxide <=> Oxygen + 2 H2O (R00009, EC 1.11.1.6). Catalysed by catalase: GCE65_16000.
* Glyoxylate + L-Glutamate <=> 2-Oxoglutarate + Glycine. Glycine + 2-Oxoglutarate <=> Glyoxylate + L-Glutamate (R00372, EC 2.6.1.-). Catalysed by 2-aminoadipate transaminase: GCE65_05550.
* Glycine <=> L-Serine. 5,10-Methylenetetrahydrofolate + Glycine + H2O <=> Tetrahydrofolate + L-Serine (R00945, EC 2.1.2.1). Catalysed by glycine hydroxymethyltransferase: GCE65_13115.
* Glycine <=> Ammonia. Glycine + Tetrahydrofolate + NAD+ <=> 5,10-Methylenetetrahydrofolate + Ammonia + CO2 + NADH + H+ (R01221, EC 1.4.1.27). Catalysed by glycine cleavage system P protein (glycine dehydrogenase): gcvP (GCE65_06950); dihydrolipoyl dehydrogenase: lpdA (GCE65_08110); glycine cleavage system T protein (aminomethyltransferase): gcvT (GCE65_06940); glycine cleavage system H protein: gcvH (GCE65_06945).
* Riboflavin <=> FMN. ATP + Riboflavin <=> ADP + FMN (R00549, EC 2.7.1.26). Catalysed by riboflavin kinase / FMN adenylyltransferase: GCE65_10455.
* FMN <=> FAD. ATP + FMN <=> Diphosphate + FAD (R00161, EC 2.7.7.2). Catalysed by riboflavin kinase / FMN adenylyltransferase: GCE65_10455.
* 2-Methoxy-6-all-trans-polyprenyl-1,4-benzoquinol <=> 5-Methoxy-2-methyl-3-(all-trans-polyprenyl)benzene-1,4-diol. S-Adenosyl-L-methionine + 2-Methoxy-6-all-trans-polyprenyl-1,4-benzoquinol <=> S-Adenosyl-L-homocysteine + 5-Methoxy-2-methyl-3-(all-trans-polyprenyl)benzene-1,4-diol (R09737, EC 2.1.1.201). Catalysed by demethylmenaquinone methyltransferase / 2-methoxy-6-polyprenyl-1,4-benzoquinol methylase: GCE65_14025.
* D-Fructose 6-phosphate <=> D-Mannose 6-phosphate. D-Mannose 6-phosphate <=> D-Fructose 6-phosphate (R00772, EC 5.3.1.8). Catalysed by mannose-6-phosphate isomerase: manA (GCE65_04480).
* D-Mannose 6-phosphate <=> D-Mannose 1-phosphate (R01818, EC 5.4.2.8). Catalysed by phosphomannomutase: GCE65_04520, GCE65_12910.
* L-Galactose <=> L-Galactono-1,4-lactone. L-Galactose + NAD+ <=> L-Galactono-1,4-lactone + NADH + H+ (R07675, EC 1.1.1.122). Catalysed by D-threo-aldose 1-dehydrogenase: GCE65_02360.
* Anthraniloyl-CoA <=> 2-Methylquinolin-4-ol. Anthraniloyl-CoA + 2 Malonyl-CoA <=> 2-Methylquinolin-4-ol + 3 CO2 + 3 CoA (R12049, EC 2.3.1.-). Catalysed by acyl carrier protein: GCE65_08355.
* Indoleglycerol phosphate <=> Indole. Indoleglycerol phosphate <=> Indole + D-Glyceraldehyde 3-phosphate (R02340, EC 4.2.1.20). Catalysed by tryptophan synthase alpha chain: GCE65_06425; tryptophan synthase beta chain: trpB.
* L-Methionine <=> S-Adenosyl-L-methionine. Orthophosphate + Diphosphate + S-Adenosyl-L-methionine <=> ATP + L-Methionine + H2O (R00177, EC 2.5.1.6). Catalysed by S-adenosylmethionine synthetase: GCE65_07510.
* L-Arogenate <=> L-Phenylalanine. L-Arogenate <=> L-Phenylalanine + H2O + CO2 (R00691, EC 4.2.1.51). Catalysed by prephenate dehydratase: pheA.
* trans,trans-Farnesyl diphosphate <=> di-trans,poly-cis-Undecaprenyl diphosphate. trans,trans-Farnesyl diphosphate + 8 Isopentenyl diphosphate <=> di-trans,poly-cis-Undecaprenyl diphosphate + 8 Diphosphate (R06447, EC 2.5.1.31). Catalysed by undecaprenyl diphosphate synthase: GCE65_08455.
* Ultra-long-chain mono-unsaturated trans-2-enoyl-[acyl-carrier protein] <=> Ultra-long-chain mono-unsaturated acyl-[acyl-carrier protein]. Ultra-long-chain mono-unsaturated acyl-[acyl-carrier protein] + NAD+ <=> Ultra-long-chain mono-unsaturated trans-2-enoyl-[acyl-carrier protein] + NADH + H+ (R13269, EC 1.3.1.118). Catalysed by meromycolic acid enoyl-[acyl-carrier protein] reductase: fabI (GCE65_06025).
* Ultra-long-chain di-unsaturated trans-2-enoyl-[acyl-carrier protein] <=> Ultra-long-chain di-unsaturated acyl-[acyl-carrier protein]. Ultra-long-chain di-unsaturated acyl-[acyl-carrier protein] + NAD+ <=> Ultra-long-chain di-unsaturated trans-2-enoyl-[acyl-carrier protein] + NADH + H+ (R13273, EC 1.3.1.118). Catalysed by meromycolic acid enoyl-[acyl-carrier protein] reductase: fabI.
* Acetyl-CoA <=> Malonyl-CoA. ATP + Acetyl-CoA + HCO3- <=> ADP + Orthophosphate + Malonyl-CoA (R00742, EC 6.4.1.2). Catalysed by acetyl-CoA/propionyl-CoA/long-chain acyl-CoA carboxylase, biotin carboxylase, biotin carboxyl carrier protein: GCE65_04170.
* Acetaldehyde <=> Acetate. Acetaldehyde + NAD+ + H2O <=> Acetate + NADH + H+ (R00710, EC 1.2.1.3). Catalysed by aldehyde dehydrogenase (NAD+): GCE65_12965, GCE65_15285.
